One subsystem of filtered-Reactions.tbl (DriesClose/Validation-PaRMMoSaHN), a genome-scale metabolic model of an organism or community that the file does not name: 28 reactions and 2 genes.

1. Succinyl-CoA:acetyl-CoA C-acyltransferase, EC 2.3.1.9, 2.3.1.16
   CoA + 3-Oxoadipyl-CoA -> Acetyl-CoA + Succinyl-CoA  (cytosol)
   Genes: KDHFCO_04870
   KEGG R00829; MetaNetX MNXR94967

2. acetyl-CoA:propanoyl-CoA 2-C-acetyltransferase, EC 2.3.1.9, 2.3.1.16
   Acetyl-CoA + Propionyl-CoA <-> CoA + 2-Methylacetoacetyl-CoA  (cytosol)
   Genes: KDHFCO_04870
   KEGG R00927; MetaNetX MNXR95195

3. butanoyl-CoA:acetyl-CoA C-butanoyltransferase, EC 2.3.1.9, 2.3.1.16
   Acetyl-CoA + Butyryl-CoA <-> CoA + 3-Oxohexanoyl-CoA  (cytosol)
   Genes: KDHFCO_04870
   KEGG R01177; MetaNetX MNXR95196

4. (3R)-3-Hydroxyacyl-CoA:NADP+ oxidoreductase, EC 1.1.1.36
   H+ + NADPH + 3-Oxohexanoyl-CoA <-> NADP + (R)-Hydroxyhexanoyl-CoA  (cytosol)
   Genes: KDHFCO_09250

5. Octanoyl-CoA:acetyl-CoA C-acyltransferase, EC 2.3.1.9, 2.3.1.16
   Acetyl-CoA + Octanoyl-CoA <-> CoA + 3-Oxodecanoyl-CoA  (cytosol)
   Genes: KDHFCO_04870
   KEGG R03778; MetaNetX MNXR95198

6. (3R)-3-Hydroxyacyl-CoA:NADP+ oxidoreductase, EC 1.1.1.36
   H+ + NADPH + 3-Oxodecanoyl-CoA <-> NADP + (R)-Hydroxydecanoyl-CoA  (cytosol)
   Genes: KDHFCO_09250

7. myristoyl-CoA:acetylCoA C-myristoyltransferase, EC 2.3.1.9, 2.3.1.16
   Acetyl-CoA + Myristoyl-CoA <-> CoA + 3-Oxopalmitoyl-CoA  (cytosol)
   Genes: KDHFCO_04870
   KEGG R03991; MetaNetX MNXR95203

8. Decanoyl-CoA:acetyl-CoA C-acyltransferase, EC 2.3.1.9, 2.3.1.16
   Acetyl-CoA + Decanoyl-CoA <-> CoA + 3-Oxododecanoyl-CoA  (cytosol)
   Genes: KDHFCO_04870
   KEGG R04742; MetaNetX MNXR95200

9. (R)-Hydroxyacyl-CoA:NADP oxidoreductase, EC 1.1.1.36
   H+ + NADPH + 3-Oxododecanoyl-CoA <-> NADP + (R)-3-Hydroxydodecanoyl-CoA  (cytosol)
   Genes: KDHFCO_09250

10. Hexanoyl-CoA:acetyl-CoA C-acyltransferase, EC 2.3.1.9, 2.3.1.16
   Acetyl-CoA + Hexanoyl-CoA <-> CoA + 3-Oxooctanoyl-CoA  (cytosol)
   Genes: KDHFCO_04870
   KEGG R04747; MetaNetX MNXR109092

11. (3R)-3-Hydroxyacyl-CoA:NADP+ oxidoreductase, EC 1.1.1.36
   H+ + NADPH + 3-Oxooctanoyl-CoA <-> NADP + (R)-Hydroxyoctanoyl-CoA  (cytosol)
   Genes: KDHFCO_09250

12. rxn03796, EC 2.3.1.9, 2.3.1.16
   CoA + Benzoyl acetyl-CoA <-> H+ + Acetyl-CoA + Benzoyl-CoA  (cytosol)
   Genes: KDHFCO_04870
   KEGG R05506; MetaNetX MNXR109642

13. Acyl-CoA:acetyl-CoA C-acyltransferase, EC 2.3.1.9, 2.3.1.16
   Acetyl-CoA + Acyl-CoA <-> CoA + 3-Oxoacyl-CoA  (cytosol)
   Genes: KDHFCO_04870
   KEGG R00391; MetaNetX MNXR100928

14. (3R)-3-Hydroxyacyl-CoA:NADP+ oxidoreductase, EC 1.1.1.36
   NADP + (R)-3-Hydroxyacyl-CoA <-> H+ + NADPH + 3-Oxoacyl-CoA  (cytosol)
   Genes: KDHFCO_09250
   KEGG R01779; MetaNetX MNXR107165

15. Lauroyl-CoA:acetyl-CoA C-acyltransferase, EC 2.3.1.9, 2.3.1.16
   Acetyl-CoA + Lauroyl-CoA <-> CoA + 3-Oxotetradecanoyl-CoA  (cytosol)
   Genes: KDHFCO_04870
   KEGG R03858; MetaNetX MNXR95201

16. (3R)-3-Hydroxyacyl-CoA:NADP+ oxidoreductase, EC 1.1.1.36
   H+ + NADPH + 3-Oxotetradecanoyl-CoA <-> NADP + (R)-3-hydroxytetradecanoyl-coa  (cytosol)
   Genes: KDHFCO_09250

17. rxn07681, EC 2.3.1.9, 2.3.1.16
   Acetyl-CoA + OPC6-CoA <-> CoA + 3-Oxo-OPC8-CoA  (cytosol)
   Genes: KDHFCO_04870
   KEGG R07891; MetaNetX MNXR111474

18. rxn07685, EC 2.3.1.9, 2.3.1.16
   Acetyl-CoA + OPC4-CoA <-> CoA + 3-Oxo-OPC6-CoA  (cytosol)
   Genes: KDHFCO_04870
   KEGG R07895; MetaNetX MNXR111478

19. rxn07689, EC 2.3.1.9, 2.3.1.16
   Acetyl-CoA + (+)-7-Isojasmonic acid CoA <-> CoA + 3-Oxo-OPC4-CoA  (cytosol)
   Genes: KDHFCO_04870
   KEGG R07899; MetaNetX MNXR111482

20. rxn07727, EC 2.3.1.9, 2.3.1.16
   Acetyl-CoA + (4Z,7Z,10Z,13Z,16Z,19Z)-Docosahexaenoyl-CoA <-> CoA + (6Z,9Z,12Z,15Z,18Z,21Z)-3-Oxotetracosahexa-6,9,12,15,18,21-enoyl-CoA  (cytosol)
   Genes: KDHFCO_04870
   KEGG R07937; MetaNetX MNXR111520

21. rxn07743, EC 2.3.1.9, 2.3.1.16
   Acetyl-CoA + (4Z,7Z,10Z,13Z,16Z)-Docosapentaenoyl-CoA <-> CoA + (6Z,9Z,12Z,15Z,18Z)-3-Oxotetracosapenta-6,9,12,15,18-enoyl-CoA  (cytosol)
   Genes: KDHFCO_04870
   KEGG R07953; MetaNetX MNXR111536

22. 7-methyl-3-oxo-6-octenoyl-CoA:acetyl-CoA C-acyltransferase, EC 2.3.1.9, 2.3.1.16
   CoA + 7-Methyl-3-oxo-6-octenoyl-CoA <-> Acetyl-CoA + 5-Methylhex-4-enoyl-CoA  (cytosol)
   Genes: KDHFCO_04870
   KEGG R08091; MetaNetX MNXR111670

23. 3-methylcrotonyl-CoA:acetyl-CoA C-acyltransferase, EC 2.3.1.9, 2.3.1.16
   CoA + 5-Methyl-3-oxo-4-hexenoyl-CoA <-> H+ + Acetyl-CoA + Dimethylacryloyl-CoA  (cytosol)
   Genes: KDHFCO_04870
   KEGG R08095; MetaNetX MNXR111674

24. acetyl-CoA C-acyltransferase, putative / 3-ketoacyl-CoA thiolase, putative, EC 2.3.1.9, 2.3.1.16
   CoA + 3alpha,7alpha-Dihydroxy-5beta-24-oxocholestanoyl-CoA -> Propionyl-CoA + Chenodeoxyglycocholoyl-CoA  (cytosol)
   Genes: KDHFCO_04870

25. 3-ketoacyl-CoA thiolase, EC 2.3.1.9, 2.3.1.16
   CoA + 3-Oxostearoyl-CoA -> H+ + Acetyl-CoA + Palmitoyl-CoA  (cytosol)
   Genes: KDHFCO_04870

26. 3_Hydroxybutyryl_CoA_reductase, EC 1.1.1.36
   NAD + M_3_Hydroxybutyryl_CoA <-> 2 H+ + NADH + Acetoacetyl-CoA  (cytosol)
   Genes: KDHFCO_09250

27. (R)-3-Hydroxybutanoyl-CoA:NADP+ oxidoreductase, EC 1.1.1.36
   H+ + NADPH + Acetoacetyl-CoA -> NADP + (R)-3-Hydroxybutanoyl-CoA  (cytosol)
   Genes: KDHFCO_09250
   KEGG R01977; MetaNetX MNXR107256

28. (S)-3-Hydroxybutanoyl-CoA:NADP+ oxidoreductase, EC 1.1.1.36
   2 H+ + NADPH + Acetoacetyl-CoA -> NADP + 3-Hydroxybutanoyl-CoA  (cytosol)
   Genes: KDHFCO_09250
   KEGG R05576; MetaNetX MNXR109694

Subsystem: 4-oxopentanoate degradation